Purine metabolism in an organism or community that the file does not name
Subsystem of SRR9206286.asm1 (Gibbons-Lab/2021_microbiome_course_data), a genome-scale metabolic model of an organism or community that the file does not name. It holds 10 reactions and 7 genes.
The model file names no subsystems; reactions are grouped by the subsystem or pathway that their identifiers have in BiGG, VMH, KEGG or MetaCyc, so a group may be only a fragment of its pathway.

- DGDP + H+ + Phosphoenolpyruvate → DGTP + Pyruvate in the cytosol. DGTP:pyruvate 2-O-phosphotransferase, cytosol (EC 2.7.1.40), encoded by k141_216_101.
- ATP + Reduced FMN → DATP + FMN C17H19N4O9P + H2O in the cytosol. ANTDR, encoded by k141_152_39.
- ADP + ATP + 4 H+ → P1,P3-Bis(5-adenosyl) triphosphate + Diphosphate in the cytosol. AP3S, encoded by k141_243_93.
- H2O + P1,P3-Bis(5-adenosyl) triphosphate → ADP + AMP + 5 H+ in the cytosol. TPHAP, no gene assigned.
- ATP + Deoxyguanosine → ADP + DGMP + H+ in the cytosol. Deoxyguanosine kinase (EC 2.7.1.113, 2.7.1.145, 2.7.1.74), encoded by k141_152_125.
- ATP + GTP + 6 H+ → AMP + PppGpp in the cytosol. GDPDPKE, encoded by k141_181_26.
- H2O + PppGpp → GTP + 7 H+ + Diphosphate in the cytosol. PPGPPDPE, encoded by k141_181_26.
- ATP + IDP ⇌ ADP + ITP in the cytosol. Nucleoside diphosphate kinase  ATPIDP (EC 2.7.4.6), encoded by k141_190_111 or k141_92_65.
- Reduced FMN + GTP → DGTP + FMN C17H19N4O9P + H2O in the cytosol. RNTR2_2, encoded by k141_152_39.
- DADP + H+ + Phosphoenolpyruvate → DATP + Pyruvate in the cytosol. DATP:pyruvate O2-phosphotransferase Purine metabolism EC:2.7.1.40, encoded by k141_216_101.